Organism: Mus musculus
Category: Metabolic
Propagated by homology from PW019694

Description
A triglyceride (TG, triacylglycerol, TAG, or triacylglyceride) is an ester derived from glycerol and three fatty acids. Triglycerides are the main constituents of body fat in humans and other animals, as well as vegetable fat. They are also present in the blood to enable the bidirectional transference of adipose fat and blood glucose from the liver, and are a major component of human skin oils. (Wikipedia) De novo biosynthesis of triglycerides is also known as the phosphatidic acid pathway, and it is mainly associated with the liver and adipose tissue. All membrane-localized enzymes are coloured dark green in the image. First, dihydroxyacetone phosphate (or glycerone phosphate) from glycolysis is used by the cytosolic enzyme glycerol-3-phosphate dehydrogenase [NAD(+)] to synthesize sn-glycerol 3-phosphate. Second, the mitochondrial outer membrane enzyme glycerol-3-phosphate acyltransferase esterifies an acyl-group to the sn-1 position of sn-glycerol 3-phosphate to form 1-acyl-sn-glycerol 3-phosphate (lysophosphatidic acid or LPA). The next three steps are localized to the endoplasmic reticulum membrane. The enzyme 1-acyl-sn-glycerol-3-phosphate acyltransferase converts LPA into phosphatidic acid (1,2-diacyl-sn-glycerol 3-phosphate) by esterifying an acyl-group to the sn-2 position of the glycerol backbone. Next, magnesium-dependent phosphatidate phosphatase catalyzes the conversion of phosphatidic acid into diacylglycerol. Last, the enzyme diacylglycerol O-acyltransferase synthesizes triacylglycerol from diacylglycerol and a fatty acyl-CoA.

Reactions among these elements
1. Dihydroxyacetone phosphate + NADH => Glycerol 3-phosphate + NAD; catalyst: Glycerol-3-phosphate dehydrogenase [NAD(+)], cytoplasmic (Gpd1)
2. Stearoyl-CoA + Glycerol 3-phosphate => Coenzyme A + LysoPA(18:0/0:0); catalyst: Glycerol-3-phosphate acyltransferase (Gpam), glycerol-3-phosphate acyltransferase
3. LysoPA(18:0/0:0) + Clupanodonoyl-CoA => Coenzyme A + PA(18:0/22:5(7Z,10Z,13Z,16Z,19Z)); catalyst: 1-Acyl-sn-glycerol-3-phosphate acyltransferase (Agpat2)
4. PA(18:0/22:5(7Z,10Z,13Z,16Z,19Z)) + Water => DG(18:0/22:5(7Z,10Z,13Z,16Z,19Z)/0:0) + Phosphate; catalyst: Phosphatidate phosphatase (Lpin1)
5. DG(18:0/22:5(7Z,10Z,13Z,16Z,19Z)/0:0) + Myristoleoyl-CoA => TG(18:0/22:5(7Z,10Z,13Z,16Z,19Z)/14:1(9Z)) + Coenzyme A; catalyst: Diacylglycerol O-acyltransferase

Proteins
Glycerol-3-phosphate dehydrogenase [NAD(+)], cytoplasmic (Gpd1, P13707)

Metabolites
Clupanodonoyl-CoA; Coenzyme A; DG(18:0/22:5(7Z,10Z,13Z,16Z,19Z)/0:0); Dihydroxyacetone phosphate; Glycerol 3-phosphate; Hydrogen Ion; LysoPA(18:0/0:0); Myristoleoyl-CoA; NAD; NADH; PA(18:0/22:5(7Z,10Z,13Z,16Z,19Z)); Phosphate; Stearoyl-CoA; TG(18:0/22:5(7Z,10Z,13Z,16Z,19Z)/14:1(9Z)); Water

Pathway: De Novo Triacylglycerol Biosynthesis TG(18:0/22:5(7Z,10Z,13Z,16Z,19Z)/14:1(9Z)) (PW135009)